One subsystem of Capsella_grandiflora_SEED_model (dengxiao01/model_contorl), a genome-scale metabolic model of Capsella grandiflora: 3 reactions and 3 genes.
The model file names no subsystems; reactions are grouped by the subsystem or pathway that their identifiers have in BiGG, VMH, KEGG or MetaCyc, so a group may be only a fragment of its pathway.

1. geranylgeranyl diphosphate isopentenyl diphosphate transtransferase d0, EC 2.5.1.81
   Isopentenyldiphosphate + Geranylgeranyl diphosphate => PPi + H+ + pendp  (stroma_0)
   Genes: Cagra.16070s0004.1 or Cagra.0824s0072.1 or Cagra.3346s0015.1

2. geranylgeranyl diphosphate isopentenyl diphosphate transtransferase m0, EC 2.5.1.81
   Isopentenyldiphosphate + Geranylgeranyl diphosphate => PPi + H+ + pendp  (mitochondria_0)
   Genes: Cagra.16070s0004.1 or Cagra.0824s0072.1 or Cagra.3346s0015.1

3. geranylgeranyl diphosphate isopentenyl diphosphate transtransferase r0, EC 2.5.1.81
   Isopentenyldiphosphate + Geranylgeranyl diphosphate => PPi + H+ + pendp  (endoplasmic_Reticulum_0)
   Genes: Cagra.16070s0004.1 or Cagra.0824s0072.1 or Cagra.3346s0015.1

Subsystem: ophiobolin F biosynthesis